# De Novo Triacylglycerol Biosynthesis TG(18:3(9Z,12Z,15Z)/24:0/24:1(15Z)) (SMP0076009, PW077025)

Organism: Bos taurus
Category: Metabolic

## Description
A triglyceride (TG, triacylglycerol, TAG, or triacylglyceride) is an ester derived from glycerol and three fatty acids. Triglycerides are the main constituents of body fat in humans and other animals, as well as vegetable fat. They are also present in the blood to enable the bidirectional transference of adipose fat and blood glucose from the liver, and are a major component of human skin oils (Wikipedia). De novo biosynthesis of triglycerides is also known as the phosphatidic acid pathway, and it is mainly associated with the liver and adipose tissue. All membrane-localized enzymes are coloured dark green in the image. First, dihydroxyacetone phosphate (or glycerone phosphate) from glycolysis is used by the cytosolic enzyme glycerol-3-phosphate dehydrogenase [NAD(+)] to synthesize sn-glycerol 3-phosphate. Second, the mitochondrial outer membrane enzyme glycerol-3-phosphate acyltransferase esterifies an acyl-group to the sn-1 position of sn-glycerol 3-phosphate to form 1-acyl-sn-glycerol 3-phosphate (lysophosphatidic acid or LPA). The next three steps are localized to the endoplasmic reticulum membrane. The enzyme 1-acyl-sn-glycerol-3-phosphate acyltransferase converts LPA into phosphatidic acid (1,2-diacyl-sn-glycerol 3-phosphate) by esterifying an acyl-group to the sn-2 position of the glycerol backbone. Next, magnesium-dependent phosphatidate phosphatase catalyzes the conversion of phosphatidic acid into diacylglycerol. Last, the enzyme diacylglycerol O-acyltransferase synthesizes triacylglycerol from diacylglycerol and a fatty acyl-CoA.

## Proteins
Glycerol-3-phosphate dehydrogenase [NAD(+)], cytoplasmic (GPD1, Q5EA88); Dihydroxyacetone phosphate acyltransferase (GNPAT, A4IF87); Lipin 1 (LPIN1, E1BPE8); Diacylglycerol O-acyltransferase 1 (DGAT1, Q8MK44); 1-acyl-sn-glycerol-3-phosphate acyltransferase alpha (AGPAT1, Q95JH2)

## Metabolites
Coenzyme A; DG(18:3(9Z,12Z,15Z)/24:0/0:0); Dihydroxyacetone phosphate; Glycerol 3-phosphate; Hydrogen Ion; LPA(18:3(9Z,12Z,15Z)/0:0); NAD; NADH; Nervonoyl-CoA; PA(18:3(9Z,12Z,15Z)/24:0); Phosphate; TG(18:3(9Z,12Z,15Z)/24:0/24:1(15Z)); Tetracosanoyl-CoA; Water; alpha-Linolenoyl-CoA

## Reactions and transport
1. NADH + Dihydroxyacetone phosphate + Hydrogen Ion => NAD + Glycerol 3-phosphate; catalyst: Glycerol-3-phosphate dehydrogenase [NAD(+)], cytoplasmic (GPD1)
2. alpha-Linolenoyl-CoA + Glycerol 3-phosphate => Coenzyme A + LPA(18:3(9Z,12Z,15Z)/0:0); catalyst: Dihydroxyacetone phosphate acyltransferase (GNPAT)
3. Transport: LPA(18:3(9Z,12Z,15Z)/0:0) [Mitochondrial Outer Membrane] => LPA(18:3(9Z,12Z,15Z)/0:0) [Endoplasmic Reticulum Membrane]
4. Tetracosanoyl-CoA + LPA(18:3(9Z,12Z,15Z)/0:0) => Coenzyme A + PA(18:3(9Z,12Z,15Z)/24:0); catalyst: 1-acyl-sn-glycerol-3-phosphate acyltransferase alpha (AGPAT1)
5. Water + PA(18:3(9Z,12Z,15Z)/24:0) => DG(18:3(9Z,12Z,15Z)/24:0/0:0) + Phosphate; catalyst: Lipin 1 (LPIN1)
6. DG(18:3(9Z,12Z,15Z)/24:0/0:0) + Nervonoyl-CoA => Coenzyme A + TG(18:3(9Z,12Z,15Z)/24:0/24:1(15Z)); catalyst: Diacylglycerol O-acyltransferase 1 (DGAT1)

## Linked pathways
Glycolysis via Dihydroxyacetone phosphate

## References
PMID 8944226